glyphosate degradation III in an organism or community that the file does not name
Subsystem of filtered-Reactions.tbl (DriesClose/Validation-PaRMMoSaHN), a genome-scale metabolic model of an organism or community that the file does not name. It holds 6 reactions and 5 genes.

1. diphosphate phosphohydrolase, EC 3.6.1.1
   H2O + PPi => 2 Phosphate + H+  (cytosol)
   Genes: MAHDIM_10275

2. Triphosphate phosphohydrolase, EC 3.6.1.1
   H2O + Triphosphate => PPi + Phosphate + H+  (cytosol)
   Genes: MAHDIM_10275

3. AMP:diphosphate phospho-D-ribosyltransferase, EC 2.4.2.7
   PRPP + Adenine => PPi + H+ + AMP  (cytosol)
   Genes: MAHDIM_00525 or MAHDIM_03675 or MAHDIM_08255

4. GMP:diphosphate 5-phospho-alpha-D-ribosyltransferase, EC 2.4.2.7
   PRPP + Guanine => PPi + H+ + GMP  (cytosol)
   Genes: MAHDIM_00525 or MAHDIM_03675 or MAHDIM_06525 or MAHDIM_08255

5. 1-(5'-Phosphoribosyl)-5-amino-4-imidazolecarboxamide:pyrophosphate phosphoribosyltransferase, EC 2.4.2.7
   PRPP + 5-Amino-4-imidazolecarboxyamide => PPi + H+ + AICAR  (cytosol)
   Genes: MAHDIM_03675

6. adenine phosphoribosyltransferase, EC 2.4.2.7
   PPi + H+ + AICAR <=> PRPP + C04051  (cytosol)
   Genes: MAHDIM_03675

Genes: MAHDIM_10275, MAHDIM_00525, MAHDIM_03675, MAHDIM_08255, MAHDIM_06525